Vitamin B6 metabolism in Bacteroides thetaiotaomicron dnLKV9
Subsystem of AGORA2 Bacteroides thetaiotaomicron dnLKV9, a genome-scale metabolic model of Bacteroides thetaiotaomicron dnLKV9, version 2.01. It holds 15 reactions and 19 genes.

1. Erythrose 4-phosphate dehydrogenase (E4PD), EC 1.2.1.72
   D-Erythrose 4-phosphate + H2O + NAD+ <-> 4-Phospho-D-erythronate + 2 H+ + NADH  (cytosol)
   Genes: 1235785.3.2524.peg

2. Erythronate 4-phosphate (4per) dehydrogenase (PERD), EC 1.1.1.290
   4-Phospho-D-erythronate + NAD+ <-> H+ + NADH + 2-Oxo-3-hydroxy-4-phosphobutanoate  (cytosol)
   Genes: 1235785.3.1003_4.peg or 1235785.3.1379_4.peg or 1235785.3.1447_4.peg or 1235785.3.3789_3.peg

3. O-Phospho-4-hydroxy-L-threonine:2-oxoglutarate aminotransferase (OHPBAT), EC 2.6.1.52
   L-glutamate + 2-Oxo-3-hydroxy-4-phosphobutanoate <-> 2-Oxoglutarate + O-Phospho-4-hydroxy-L-threonine  (cytosol)
   Genes: 1235785.3.1380.peg

4. 4-Hydroxy-L-threonine synthase (4HTHRS), EC 4.2.3.1
   H2O + O-Phospho-4-hydroxy-L-threonine -> 4-Hydroxy-L-threonine + phosphate  (cytosol)
   Genes: WP_016268793.1 or C799_RS09020

5. 4-Hydroxy-L-threonine decarboxylase (HTHRDC)
   4-Hydroxy-L-threonine + H+ <-> 3-Aminopropane-1,2-diol + CO2  (cytosol)
   Genes: WP_016267449.1

6. NAD-dependent threonine 4-phosphate dehydrogenase (PHTHRDH), EC 1.1.1.262
   NAD+ + O-Phospho-4-hydroxy-L-threonine <-> 2-Amino-3-oxo-4-phosphonooxybutyrate + H+ + NADH  (cytosol)
   Genes: 1235785.3.2321_6.peg

7. 4-hydroxythreonine-4-phosphate dehydrogenase (AMOPBHL), EC 1.1.1.262
   2-Amino-3-oxo-4-phosphonooxybutyrate + H+ -> 3-Amino-2-oxopropyl phosphate + CO2  (cytosol)
   Genes: C799_RS12160 or pdxA

8. pyridoxine 5-phosphate synthase (PDX5PSYN), EC 2.6.99.2
   3-Amino-2-oxopropyl phosphate + 1-deoxy-D-xylulose 5-phosphate -> 2 H2O + H+ + Pyridoxine 5-phosphate + phosphate  (cytosol)
   Genes: 1235785.3.4019.peg

9. Pyridoxine 5-Phosphate Oxidase (PDX5PO), EC 1.4.3.5
   O2 + Pyridoxine 5-phosphate -> Hydrogen peroxide + Pyridoxal 5-phosphate  (cytosol)
   Genes: 1235785.3.317.peg

10. pyridoxine 5-phosphate oxidase (anaerboic (PDX5PO2), EC 1.4.3.5
   NAD+ + Pyridoxine 5-phosphate -> H+ + NADH + Pyridoxal 5-phosphate  (cytosol)

11. 4-(phosphonooxy)threonine:NAD oxidoreductase (POTOR)
   NAD+ + O-Phospho-4-hydroxy-L-threonine <-> 3-Amino-2-oxopropyl phosphate + CO2 + NADH  (cytosol)
   Genes: pdxA or C799_RS12160

12. Pyridoxamine Kinase (PYDAMK), EC 2.7.1.35
   ATP + Pyridoxamine -> ADP + H+ + Pyridoxamine 5-phosphate  (cytosol)
   Genes: WP_016268285.1 or C799_RS12540

13. Pyridoxamine 5-Phosphate Oxidase (PYAM5POr), EC 1.4.3.5
   H2O + O2 + Pyridoxamine 5-phosphate -> Hydrogen peroxide + Ammonium + Pyridoxal 5-phosphate  (cytosol)
   Genes: WP_008762393.1 or C799_RS21405

14. Pyridoxal Kinase (PYDXK), EC 2.7.1.35
   ATP + Pyridoxal -> ADP + H+ + Pyridoxal 5-phosphate  (cytosol)
   Genes: 1235785.3.2236_11.peg

15. Pyridoxine Kinase (PYDXNK), EC 2.7.1.35
   ATP + Pyridoxine -> ADP + H+ + Pyridoxine 5-phosphate  (cytosol)
   Genes: WP_016268285.1 or C799_RS12540

Genes: WP_016268793.1, C799_RS09020, C799_RS12160, pdxA, 1235785.3.2524.peg, WP_016267449.1, 1235785.3.1380.peg, 1235785.3.317.peg, 1235785.3.4019.peg, 1235785.3.1003_4.peg, 1235785.3.1379_4.peg, 1235785.3.1447_4.peg, 1235785.3.3789_3.peg, 1235785.3.2321_6.peg, WP_008762393.1, C799_RS21405, WP_016268285.1, C799_RS12540, 1235785.3.2236_11.peg